SRR9219923.asm1 (Gibbons-Lab/2021_microbiome_course_data): Glycolysis / Gluconeogenesis
Organism: an organism or community that the file does not name
31 reactions and 45 genes.
The model file names no subsystems; reactions are grouped by the subsystem or pathway that their identifiers have in BiGG, VMH, KEGG or MetaCyc, so a group may be only a fragment of its pathway.

- H2O + Salicin 6-phosphate ⇌ 2-(Hydroxymethyl)phenol + D-Glucose 6-phosphate in the cytosol. 6-phospho-beta-glucosidase (EC 3.2.1.86), encoded by k141_22_15. MetaNetX MNXR95104.
- D-Glucose 6-phosphate + H2O → D-Glucose + Phosphate in the cytosol. Glucose-6-phosphate phosphatase (EC 3.1.3.58, 3.1.3.9), encoded by k141_272_31 or k141_272_32 or k141_334_12. Rhea 16689, 16690; KEGG R00303; MetaNetX MNXR99912.
- D-Glucose (glc__bD_c) ⇌ D-Glucose (glc__D_c) in the cytosol. Aldose 1-epimerase (glucose), encoded by k141_260_2. MetaNetX MNXR138465.
- Alpha D-glucose ⇌ D-Glucose in the cytosol. GalMr_2, encoded by k141_101_29.
- ATP + D-Glucose → ADP + D-Glucose 6-phosphate + H+ in the cytosol. Hexokinase (D-glucose:ATP) (EC 2.7.1.1, 2.7.1.2), encoded by k141_334_12 or k141_54_10. Rhea 17825, 17826; KEGG R00299; MetaNetX MNXR100612.
- D-Glucose 6-phosphate ⇌ D-Fructose 6-phosphate in the cytosol. Glucose-6-phosphate isomerase (EC 5.3.1.9), encoded by k141_349_19. MetaNetX MNXR102535.
- D-Fructose 6-phosphate ⇌ Dihydroxyacetone + Glyceraldehyde 3-phosphate in the cytosol. Fructose 6-phosphate aldolase (EC 4.1.2), encoded by k141_121_120. Rhea 28002, 28003; MetaNetX MNXR99075.
- D-Fructose 1,6-bisphosphate ⇌ Dihydroxyacetone phosphate + Glyceraldehyde 3-phosphate in the cytosol. Fructose-bisphosphate aldolase (EC 4.1.2.13), encoded by k141_194_12. Rhea 14729, 14730; KEGG R01068; MetaNetX MNXR99459.
- Dihydroxyacetone phosphate ⇌ Glyceraldehyde 3-phosphate in the cytosol. Triose-phosphate isomerase (EC 5.3.1.1), encoded by k141_321_51 or k141_321_52. Rhea 18585, 18586; KEGG R01015; MetaNetX MNXR104918.
- Glyceraldehyde 3-phosphate + NAD+ + Phosphate ⇌ 3-Phospho-D-glyceroyl phosphate + H+ + NADH in the cytosol. Glyceraldehyde-3-phosphate dehydrogenase (EC 1.2.1.12, 1.2.1.59), encoded by k141_321_50. Rhea 10300, 10301; KEGG R01061; MetaNetX MNXR100040.
- 3-Phospho-D-glyceroyl phosphate + H+ + NADPH → Glyceraldehyde 3-phosphate + NADP+ + Phosphate in the cytosol. Glyceraldehyde-3-phosphate dehydrogenase (NAD(P)+) (phosphorylating) (EC 1.2.1.13, 1.2.1.59), encoded by k141_321_50. Rhea 10296, 10297; KEGG R01063; MetaNetX MNXR100041.
- 3-Phospho-D-glycerate + ATP ⇌ 3-Phospho-D-glyceroyl phosphate + ADP in the cytosol. Phosphoglycerate kinase (EC 2.7.2.3), encoded by k141_321_51. Rhea 14801, 14802; KEGG R01512; MetaNetX MNXR102538.
- Beta D glucose 6 phosphate ⇌ D-Fructose 6-phosphate in the cytosol. Glucose 6 phosphate isomerase (EC 5.3.1.9), encoded by k141_349_19. KEGG R03321; MetaNetX MNXR99910.
- ATP + D-Fructose 6-phosphate → ADP + D-Fructose 1,6-bisphosphate + H+ in the cytosol. Phosphofructokinase (EC 2.7.1.11), encoded by k141_101_30 or k141_121_115 or k141_247_11 or k141_262_33 or (k141_101_30 and k141_262_33) or (k141_247_11 and k141_262_33). Rhea 16109, 16110; MetaNetX MNXR102507.
- D-Fructose 1,6-bisphosphate + H2O → D-Fructose 6-phosphate + Phosphate in the cytosol. Fructose-bisphosphatase (EC 3.1.3.11), encoded by k141_127_4 or k141_285_40 or k141_86_5. Rhea 11064, 11065; MetaNetX MNXR99465.
- Alpha-D-glucose 6 phosphate ⇌ D-Fructose 6-phosphate in the cytosol. Glucose-6-phosphateisomerase,glycosome, encoded by k141_349_19.
- Ethanol + NADP+ ⇌ Acetaldehyde + H+ + NADPH in the cytosol. Alcohol dehydrogenase (ethanol, NADP) (EC 1.1.1.1, 1.1.1.184, 1.1.1.2, 1.1.1.21, 1.1.1.71), encoded by k141_222_36 or k141_82_6. KEGG R00746; MetaNetX MNXR95726.
- D-Glycerate 2-phosphate ⇌ H2O + Phosphoenolpyruvate in the cytosol. Enolase (EC 4.2.1.11), encoded by k141_212_2 or k141_217_3 or k141_370_33. Rhea 10164, 10165; KEGG R00658; MetaNetX MNXR97932.
- ADP + H+ + Phosphoenolpyruvate → ATP + Pyruvate in the cytosol. Pyruvate kinase (EC 2.7.1.40), encoded by k141_321_5 or k141_73_7. Rhea 18157, 18158; KEGG R00200; MetaNetX MNXR103371.
- L-Lactate + NAD+ ⇌ H+ + NADH + Pyruvate in the cytosol. L-lactate dehydrogenase (EC 1.1.1.27), encoded by k141_212_49. Rhea 23444, 23445; KEGG R00703; MetaNetX MNXR101040.
- CoA + NAD+ + Pyruvate → Acetyl-CoA + CO2 + NADH in the cytosol. Pyruvate dehydrogenase (EC 1.2.1.51, 1.2.4.1, 1.8.1.4, 2.3.1.12), encoded by k141_250_12 or k141_47_25. Rhea 28042, 28043; KEGG R00209; MetaNetX MNXR102425.
- CoA + 2 Oxidized ferredoxin + Pyruvate → Acetyl-CoA + CO2 + 2 Reduced ferredoxin + H+ in the cytosol. Pyruvate-ferredoxin oxidoreductase (EC 1.2.7.1, 1.2.7.11), encoded by k141_87_84. KEGG R01196; MetaNetX MNXR103066.
- ATP + H2O + Pyruvate → AMP + 2 H+ + Phosphoenolpyruvate + Phosphate in the cytosol. Phosphoenolpyruvate synthase (EC 2.7.9.2), encoded by k141_101_26 or k141_101_31 or k141_295_76. Rhea 11364, 11365; KEGG R00199; MetaNetX MNXR103140.
- D-Glucose 1-phosphate + H2O → D-Glucose + Phosphate in the cytosol. Glucose-1-phosphatase (EC 3.1.3.10), encoded by k141_127_4 or k141_272_32. Rhea 19933, 19934; KEGG R00304; MetaNetX MNXR99844.
- ATP + D-Glucose 1-phosphate + H+ → ADPglucose + Diphosphate in the cytosol. Glucose-1-phosphate adenylyltransferase (EC 2.7.7.27), encoded by k141_0_33 or k141_121_107 or k141_121_108 or (k141_0_32 and k141_121_107). Rhea 12120, 12121; KEGG R00948; MetaNetX MNXR100243.
- ATP + Alpha D-glucose → ADP + Alpha-D-glucose 6 phosphate + H+ in the cytosol. Glucokinase/hexokinase (glc-A), encoded by k141_54_10.
- D-Glucose 1-phosphate ⇌ Alpha-D-glucose 6 phosphate in the cytosol. Phosphoglucomutase (EC 5.4.2.2, 5.4.2.5), encoded by k141_294_28. Rhea 23536, 23537; KEGG R00959; MetaNetX MNXR102528.
- GTP + Oxaloacetate → CO2 + GDP + Phosphoenolpyruvate in the cytosol. Phosphoenolpyruvate carboxykinase (GTP) (EC 4.1.1.32), encoded by k141_321_88. Rhea 10388, 10389; KEGG R00431; MetaNetX MNXR102487.
- D-Glycerate 2-phosphate ⇌ 3-Phospho-D-glycerate in the cytosol. Phosphoglycerate mutase (EC 5.4.2.1, 5.4.2.11, 5.4.2.12), encoded by k141_222_21 or k141_321_59 or k141_87_92. Rhea 15901, 15902; KEGG R01518; MetaNetX MNXR102547.
- Glycogen C6H10O5 → Branching glycogen in the cytosol. 1,4-alpha-glucan branching enzyme (glycogen -> bglycogen) (EC 2.4.1.18), encoded by k141_127_11. MetaNetX MNXR100155.
- Branching glycogen → Glycogen C6H10O5 in the cytosol. Glycogen debranching enzyme (bglycogen -> glycogen) (EC 2.4.1.18), encoded by k141_49_30. MetaNetX MNXR100155.

Genes: k141_22_15, k141_222_36, k141_82_6, k141_212_2, k141_217_3, k141_370_33, k141_121_120, k141_194_12, k141_127_4, k141_285_40, k141_86_5, k141_272_32, k141_349_19, k141_272_31, k141_334_12, k141_260_2, k141_321_50, k141_127_11, k141_49_30, k141_0_33, k141_121_107, k141_121_108, k141_0_32, k141_54_10, k141_101_29, k141_212_49, k141_250_12, k141_47_25, k141_321_88, k141_101_30, k141_121_115, k141_247_11, k141_262_33, k141_294_28, k141_321_51, k141_222_21, k141_321_59, k141_87_92, k141_87_84, k141_101_26, k141_101_31, k141_295_76, k141_321_5, k141_73_7, k141_321_52